Gut microbiome atlas model msp_1528, a genome-scale metabolic model of Olsenella sp. An188 (metagenomic species pangenome msp_1528): subsystems with one or two reactions
The model file names no subsystems; reactions are grouped by the subsystem or pathway that their identifiers have in BiGG, VMH, KEGG or MetaCyc, so a group may be only a fragment of its pathway.

- H2O + PPi => 2 Phosphate + 2 H+ in the cytosol. Pyrophosphate phosphohydrolase (EC 3.6.1.1), no gene assigned.
Subsystem: (aminomethyl)phosphonate degradation

- NAD + CoA + Pyruvate => NADH + CO2 + Acetyl-CoA in the cytosol. pyruvate:NAD+ 2-oxidoreductase (CoA-acetylating) (EC 1.2.4.1, 1.8.1.4, 2.3.1.12, 1.2.1.51), no gene assigned.
Subsystem: pyruvate fermentation to acetate and lactate I

- L-Alanine <=> D-Alanine in the cytosol. L-Alanine racemase (EC 5.1.1.1), no gene assigned.
- ATP + 2 D-Alanine => ADP + Phosphate + H+ + Ala-Ala in the cytosol. D-AlanineD-Alanine ligase (ADP-forming) (EC 6.3.2.4), no gene assigned.
Subsystem: D-Alanine metabolism

- HMG-CoA <=> Acetyl-CoA + Acetoacetate in the cytosol. (S)-3-Hydroxy-3-methylglutaryl-CoA acetoacetate-lyase (EC 4.1.3.4), no gene assigned.
- Succinyl-CoA + Acetoacetate <=> Succinate + Acetoacetyl-CoA in the cytosol. Succinyl-CoA:3-oxo-acid CoA-transferase (EC 2.8.3.5), no gene assigned.
Subsystem: Synthesis and degradation of ketone bodies

- H2O + 3-phosphoadenylylsulfate => Phosphate + H+ + APS in the cytosol. 3'-Phospho-5'-adenylyl sulfate 3'(2')-phosphohydrolase (EC 3.1.3.7), no gene assigned.
- H2O + O2 + Sulfite => H2O2 + Sulfate + H+ in the cytosol. Sulfite:oxygen oxidoreductase (EC 1.8.3.1), no gene assigned.
Subsystem: Sulfur metabolism

- MTTL + O-Acetyl-L-homoserine => Acetate + L-Methionine + H+ in the cytosol. O-Acetyl-L-homoserine acetate-lyase (adding methanethiol) (EC 2.5.1.49, 4.2.99.10), no gene assigned.
Subsystem: S-methyl-5-thio-alpha-D-ribose 1-phosphate degradation II

- 2-Oxoglutarate + L-Tyrosine <=> L-Glutamate + p-hydroxyphenylpyruvate in the cytosol. L-Tyrosine:2-oxoglutarate aminotransferase (EC 2.6.1.1, 2.6.1.1, 2.6.1.9, 2.6.1.5, 2.6.1.57, 2.6.1.9), no gene assigned.
Subsystem: Ubiquinone and other terpenoid-quinone biosynthesis

- ADP + Carbamoylphosphate => ATP + H+ + Carbamate in the cytosol. ATP:carbamate phosphotransferase (EC 2.7.2.2), no gene assigned.
Subsystem: Nitrogen metabolism

- D-Arabinose5-phosphate <=> D-Ribulose5-phosphate in the cytosol. D-Arabinose-5-phosphate ketol-isomerase (EC 5.3.1.13), no gene assigned.
Subsystem: superpathway of (Kdo)2-lipid A biosynthesis

- 4-Hydroxy-2-ketopimelate <=> Pyruvate + 4-Oxobutanoate in the cytosol. 4-hydroxy-2-oxo-heptandioate succinate semialdehyde-lyase (EC 4.1.2.-), no gene assigned.
Subsystem: 4-hydroxyphenylacetate degradation

- NADH + H+ + 5-Dehydrogluconate => NAD + GLCN in the cytosol. D-Gluconate:NAD+ 5-oxidoreductase (EC 1.1.1.69), no gene assigned.
- NADPH + H+ + 5-Dehydrogluconate => NADP + GLCN in the cytosol. D-Gluconate:NADP+ 5-oxidoreductase (EC 1.1.1.69), no gene assigned.
Subsystem: L-idonate degradation

- ATP + Sedoheptulose7-phosphate => ADP + Sedoheptulose 1,7-bisphosphate in the cytosol. ATP:Sedoheptulose 7-phosphate 1-phosphotransferase (EC 2.7.1.11), no gene assigned.
Subsystem: sedoheptulose bisphosphate bypass

- Pyruvate + L-Aspartate4-semialdehyde => 2 H2O + H+ + Dihydrodipicolinate in the cytosol. L-Aspartate-4-semialdehyde hydro-lyase (adding pyruvate and (EC 4.2.1.52), no gene assigned.
Subsystem: L-lysine biosynthesis I

- H2O + (R)-Amygdalin => D-Glucose + (R)-Prunasin in the cytosol. amygdalin beta-glucosidase (EC 3.2.1.117), no gene assigned.
- H2O + (R)-Prunasin => D-Glucose + Mandelonitrile in the cytosol. (R)-Prunasin beta-D-glucohydrolase (EC 3.2.1.118), no gene assigned.
Subsystem: Cyanoamino acid metabolism

- NADH + H+ + D-Lactaldehyde => NAD + (R)-1,2-Propanediol in the cytosol. (R)-Propane-1,2-diol:NAD+ oxidoreductase (EC 1.1.1.77), no gene assigned.
Subsystem: methylglyoxal degradation VI

- H2O + Indole-3-acetamide => NH3 + Indoleacetate in the cytosol. Indole-3-acetamide amidohydrolase (EC 3.5.1.4), no gene assigned.
Subsystem: Tryptophan metabolism

- Glycine + 4-Trimethylammoniobutanal <=> 3-Hydroxy-N6,N6,N6-trimethyl-L-lysine in the cytosol. 5,10-Methylenetetrahydrofolate:glycine hydroxymethyltransferase (EC 2.1.2.1, 4.1.2.-), no gene assigned.
Subsystem: Lysine degradation

- H2O + 3-Ketolactose => beta-D-Glucose + 3-Keto-beta-D-galactose in the cytosol. 3-Ketolactose galactohydrolase (EC 3.2.1.23), no gene assigned.
Subsystem: lactose degradation II

- H2O + beta-D-Glucosyl-2-coumarinate => D-Glucose + 2-Coumarinate in the cytosol. beta-D-Glucosyl-2-coumarinate glucohydrolase (EC 3.2.1.21), no gene assigned.
- S-Adenosyl-L-methionine + 5-Hydroxyferuloyl-CoA <=> S-Adenosyl-homocysteine + H+ + Sinapoyl-CoA in the cytosol. S-adenosyl-L-methionine:caffeoyl-CoA 3-O-methyltransferase (EC 2.1.1.104), no gene assigned.
Subsystem: Phenylpropanoid biosynthesis

- NADPH + H+ + 6-Oxohexanoate => NADP + 6-Hydroxyhexanoate in the cytosol. 6-Hydroxyhexanoate:NADP+ oxidoreductase (EC 1.1.1.2), no gene assigned.
Subsystem: Caprolactam degradation

- NADPH + H+ + Acetoacetyl-CoA => NADP + 3-Hydroxybutanoyl-CoA in the cytosol. (S)-3-Hydroxybutanoyl-CoA:NADP+ oxidoreductase (EC 1.1.1.157), no gene assigned.
Subsystem: acetyl-CoA fermentation to butanoate II

- NADPH + FMN + H+ => NADP + FMNH2 in the cytosol. FMNH2:NADP+ oxidoreductase (EC 1.5.1.29), no gene assigned.
Subsystem: Butirosin and neomycin biosynthesis

- ribose-5-phosphate + Aminofructose 6-phosphate => Sedoheptulose7-phosphate + Iminoerythrose 4-phosphate in the cytosol. sedoheptulose-7-phosphate:D-glyceraldehyde-3-phosphate (EC 2.2.1.1), no gene assigned.
Subsystem: Biosynthesis of ansamycins

- Acetate + Quinol => H2O + 4-Hydroxyphenylacetate in the cytosol. aryl-ester hydrolase (EC 3.1.1.2), no gene assigned.
Subsystem: Bisphenol degradation

- NADH + H+ + 1-Naphthaldehyde => NAD + 1-Naphthalenemethanol in the cytosol. alcohol:NAD+ oxidoreductase (EC 1.1.1.1), no gene assigned.
- NADH + H+ + 2-Naphthaldehyde => NAD + (2-Naphthyl)methanol in the cytosol. alcohol:NAD+ oxidoreductase (EC 1.1.1.1), no gene assigned.
Subsystem: Naphthalene degradation

- NADP + 1,2-Dihydronaphthalene-1,2-diol => NADPH + H+ + 1,2-Naphthalenediol in the cytosol. 1,2-Dihydronaphthalene-1,2-diol dehydrogenase (EC 1.3.1.20), no gene assigned.
Subsystem: Metabolism of xenobiotics by cytochrome P450

- ATP + CoA + H+ + Myristic acid => PPi + AMP + Myristoyl-CoA in the cytosol. fatty-acid--CoA ligase (tetradecanoate) (EC 6.2.1.3), no gene assigned.
Subsystem: long-chain fatty acid activation

- NADH + H+ + RCHO => NAD + 1-Alcohol in the cytosol. primary_alcohol:NAD+ oxidoreductase (EC 1.1.1.1, 1.1.1.71), no gene assigned.
Subsystem: Fatty Acid Degradation

- S-Ribosylhomocysteine => Homocysteine + 4-5-dihydroxy-2-3-pentanedione in the cytosol. S-(5-deoxy-D-ribos-5-yl)-L-homocysteine homocysteine-lyase (EC 4.4.1.21), no gene assigned.
Subsystem: S-adenosyl-L-methionine cycle I

- Acyl-CoA + 1-Alkyl-sn-glycero-3-phosphate => CoA + 2-Acyl-1-alkyl-sn-glycero-3-phosphate in the cytosol. Acetyl-CoA:1-alkyl-sn-glycero-3-phosphate 2-O-acetyltransferase (EC 2.3.1.51), no gene assigned.
Subsystem: Ether lipid metabolism

- H2O + GM2 => N-Acetyl-D-chondrosamine + GM3 in the cytosol. N-Acetyl-D-galactosaminyl-(N-acetylneuraminyl)-D-galactosyl-D- (EC 3.2.1.52), no gene assigned.
Subsystem: Glycosphingolipid biosynthesis - ganglio series

- 2 ATP + NH3 + H2CO3 => 2 ADP + Phosphate + H+ + Carbamoylphosphate in the cytosol. rxn07456 (EC 6.3.5.5), no gene assigned.
Subsystem: UREA CYCLE

- NADPH + H+ + 3-Oxostearoyl-CoA => NADP + 3-Hydroxystearoyl-CoA in the cytosol. rxn07573 (EC 1.1.1.-), no gene assigned.
Subsystem: Biosynthesis of unsaturated fatty acids

- Octanoyl-ACP + Apoprotein => H+ + ACP + Protein N6-(octanoyl)lysine in the cytosol. octanoyl-[acp]:protein N6-octanoyltransferase (EC 2.3.1.181), no gene assigned.
Subsystem: Lipoic acid metabolism

- 3-Hydroxy-3-(4-methylpent-3-en-1-yl)glutaryl-CoA <=> Acetate + 7-Methyl-3-oxo-6-octenoyl-CoA in the cytosol. 3-hydroxy-3-(4-methylpent-3-en-1-yl)glutaryl-CoA acetate-lyase (EC 4.1.99.-, 4.1.3.26), no gene assigned.
Subsystem: Geraniol degradation

- UDP-N-acetylglucosamine + Undecaprenylphosphate <=> UMP + Undecaprenyl diphospho N-acetyl-glucosamine in the cytosol. UDP-N-acetylglucosamine:undecaprenylphosphate N-acetylglucosamine -1-phosphate transferase (EC 2.7.8.33), no gene assigned.
Subsystem: enterobacterial common antigen biosynthesis

- NADH + H+ + (2E)-Hexadecenoyl-[acp] => NAD + Palmitoyl-ACP in the cytosol. enoyl-[acyl-carrier-protein] reductase (NADH) (n-C16:0) (EC 1.3.1.9), no gene assigned.
Subsystem: superpathway of fatty acid biosynthesis II (plant)

- NADPH + H+ + 2-Aceto-2-hydroxybutanoate => NADP + 2,3-Dihydroxy-3-methylvalerate in the cytosol. ketol-acid reductoisomerase (2-Acetolactate) (EC 1.1.1.86), no gene assigned.
Subsystem: superpathway of branched chain amino acid biosynthesis

- Acetyl-CoA + Spermidine => CoA + H+ + N1-Acetylspermidine in the cytosol. Spermidine acetyltransferase (EC 2.3.1.57), no gene assigned.
Subsystem: spermine and spermidine degradation I

- Glycerol-3-phosphate + strcoa => CoA + 1-octadecanoyl-sn-glycerol 3-phosphate in the cytosol. stearoyl-glycerol-3-phosphate O-acyltransferase (EC 2.3.1.15), no gene assigned.
Subsystem: superpathway of phospholipid biosynthesis I (bacteria)

- NAD + trans-3-Chloro-2-propene-1-ol <=> NADH + H+ + 3-Chloroallyl aldehyde in the cytosol. trans-3-Chloro-2-propene-1-ol:NAD+ oxidoreductase (EC 1.1.1.1), no gene assigned.
- NAD + cis-3-Chloro-2-propene-1-ol <=> NADH + H+ + cis-3-Chloroallyl aldehyde in the cytosol. cis-3-Chloro-2-propene-1-ol:NAD+ oxidoreductase (EC 1.1.1.1), no gene assigned.
Subsystem: Chloroalkane and chloroalkene degradation

- NADP + L-Sorbosonate <=> NADPH + H+ + 2,5-diketo-D-gluconate in the cytosol. 2-dehydro-L-idonate:NADP+ 5-oxidoreductase (EC 1.1.1.274), no gene assigned.
Subsystem: ketogluconate metabolism

- NADPH + H+ + dTDP-3,4-dioxo-2,6-dideoxy-D-glucose <=> NADP + dTDP-4-oxo-2,6-dideoxy-D-glucose in the cytosol. dTDP-4-oxo-2,6-dideoxy-D-glucose:NADP+ 3-oxidoreductase (EC 1.1.1.-), no gene assigned.
Subsystem: Polyketide sugar unit biosynthesis

- ADP [cytosol] + Phosphate [cytosol] + 4 H+ [extracellularC] => H2O [cytosol] + ATP [cytosol] + 3 H+ [cytosol]. ATP synthase (four protons for one ATP) (periplasm) (EC 3.6.3.14, 7.1.2.2), no gene assigned.
Subsystem: ATP biosynthesis

- ADP + Phosphate + Isovaleryl-CoA => ATP + CoA + Isovaleric acid in the cytosol. 4-Methyl-2-oxopentanoate:NAD+ oxidoreductase (EC 1.2.1.25), no gene assigned.
Subsystem: L-leucine degradation I